1343064.4 (emmamglass/PATHGENN): Fructose and mannose metabolism
Organism: Staphylococcus aureus subsp. aureus ST772-MRSA-V
9 reactions and 16 genes.
The model file names no subsystems; reactions are grouped by the subsystem or pathway that their identifiers have in BiGG, VMH, KEGG or MetaCyc, so a group may be only a fragment of its pathway.
The model names genes by KEGG entries, such as saun:SAKOR_02643. These are probably homologs, not this organism's own genes.

1. D-mannose-6-phosphate aldose-ketose-isomerase, EC 5.3.1.8
   D-mannose-6-phosphate <=> 6-O-phosphonato-beta-D-fructofuranose  (cytosol)
   Genes: saun:SAKOR_02643 or sau:SA1945

2. D-Mannitol-1-Phosphate:Nad+ 5-Oxidoreductase, EC 1.1.1.140
   D-mannitol-1-phosphate + NAD <=> NADH + H+ + 6-O-phosphonato-beta-D-fructofuranose  (cytosol)
   Genes: sau:SA1963

3. ATP:D-fructose 6-phosphotransferase, EC 2.7.1.1, 2.7.1.4
   ATP + D-Fructose <=> ADP + H+ + 6-O-phosphonato-beta-D-fructofuranose  (cytosol)
   Genes: sau:SA1845

4. Protein-N(pai)-phosphohistidine:sugar N(pai)-phosphotransferase, EC 2.7.1.69
   D-Mannitol + Protein N-pros-phosphohistidine <=> 1-O-phosphonato-D-mannitol + Protein histidine  (cytosol)
   Genes: dat:HRM2_08670 or sau:SA1960 or sau:SA1962

5. Protein-N(pai)-phosphohistidine:sugar N(pai)-phosphotransferase, EC 2.7.1.69
   D-Fructose + Protein N-pros-phosphohistidine <=> D-fructose-1-phosphate + Protein histidine  (cytosol)
   Genes: sax:USA300HOU_0723 or saun:SAKOR_02642

6. D-Fructose 1-phosphate D-glyceraldehyde-3-phosphate-lyase, EC 4.1.2.13
   D-fructose-1-phosphate <=> Glycerone-phosphate + D-Glyceraldehyde  (cytosol)
   Genes: sau:SA1927 or sau:SA2399

7. Fructose-1-Phosphate Kinase, EC 2.7.1.56
   ATP + D-fructose-1-phosphate <=> ADP + H+ + D-fructose-1,6-bisphosphate  (cytosol)
   Genes: suz:MS7_0750

8. D-Allose-6-Phosphate Aldose-Ketose-Isomerase, EC 5.3.1.-
   D-Allose 6-phosphate <=> Allulose 6-phosphate  (cytosol)
   Genes: pcay:FRD00_24375 or tmt:Tmath_0186

9. D-Glucitol:NAD+ 2-oxidoreductase, EC 1.1.1.124, 1.1.1.138, 1.1.1.14
   Sorbitol + NAD <=> NADH + H+ + D-Fructose  (cytosol)
   Genes: sac:SACOL0235 or sam:MW0224